Gut microbiome atlas model msp_0535: Lysine biosynthesis
Organism: Prevotellaceae bacterium CIM:MAG 724 (metagenomic species pangenome msp_0535)
14 reactions.
The model file names no subsystems; reactions are grouped by the subsystem or pathway that their identifiers have in BiGG, VMH, KEGG or MetaCyc, so a group may be only a fragment of its pathway.

reaction | equation | compartment | EC | gene rule | PMID
N6-Acetyl-LL-2,6-diaminoheptanedioate amidohydrolase | H2O + N-acetyl-LL-2,6-diaminopimelate -> Acetate + LL-2,6-Diaminopimelate | cytosol | 3.5.1.47 | - | -
N-Succinyl-LL-2,6-diaminoheptanedioate amidohydrolase | H2O + N-Succinyl-L-2,6-diaminopimelate <-> Succinate + LL-2,6-Diaminopimelate | cytosol | 3.5.1.18 | - | -
LL-2,6-Diaminoheptanedioate 2-epimerase | LL-2,6-Diaminopimelate <-> meso-2,6-Diaminopimelate | cytosol | 5.1.1.7 | - | -
meso-2,6-Diaminoheptanedioate carboxy-lyase | H+ + meso-2,6-Diaminopimelate -> CO2 + L-Lysine | cytosol | 4.1.1.20 | - | -
N6-(L-1,3-Dicarboxypropyl)-L-lysine:NAD+ oxidoreductase | NADH + 2-Oxoglutarate + L-Lysine + H+ -> H2O + NAD + Saccharopine | cytosol | 1.5.1.7 | - | -
meso-2,6-diaminoheptanedioate:NADP+ oxidoreductase (deaminating) | H2O + NADP + meso-2,6-Diaminopimelate <-> NADPH + NH3 + H+ + L-2-Amino-6-oxopimelate | cytosol | 1.4.1.16 | - | -
UDP-N-acetylmuramoyl-L-alanyl-D-glutamate:meso-2,6- | ATP + meso-2,6-Diaminopimelate + UDP-N-acetylmuramoyl-L-alanyl-D-glutamate -> ADP + Phosphate + H+ + UDP-N-acetylmuramoyl-L-alanyl-D-gamma-glutamyl-meso-2-6-diaminopimelate | cytosol | 6.3.2.13 | - | -
UDP-N-acetylmuramoyl-L-alanyl-D-glutamyl-meso-2,6- | ATP + Ala-Ala + UDP-N-acetylmuramoyl-L-alanyl-D-gamma-glutamyl-meso-2-6-diaminopimelate -> ADP + Phosphate + H+ + UDP-N-acetylmuramoyl-L-alanyl-D-glutamyl-6-carboxy-L-lysyl-D-alanyl- D-alanine | cytosol | 6.3.2.10, 6.3.2.15 | - | -
LL-2,6-diaminoheptanedioate:2-oxoglutarate aminotransferase | 2-Oxoglutarate + LL-2,6-Diaminopimelate -> H2O + L-Glutamate + H+ + tetrahydrodipicolinate | cytosol | 2.6.1.83 | - | -
Acetyl-L,L-diaminopimelate aminotransferase | 2-Oxoglutarate + N-acetyl-LL-2,6-diaminopimelate <-> L-Glutamate + L-2-Acetamido-6-oxopimelate | cytosol | 2.6.1.- | - | -
N-Succinyl-L-2,6-diaminoheptanedioate:2-ocoglytarate | 2-Oxoglutarate + N-Succinyl-L-2,6-diaminopimelate <-> L-Glutamate + N-Succinyl-L-2-amino-6-oxopimelate | cytosol | 2.6.1.17 | - | -
Acetyl-CoA:L-2,3,4,5-tetrahydrodipicolinate N2-acetyltransferase | H2O + Acetyl-CoA + tetrahydrodipicolinate <-> CoA + L-2-Acetamido-6-oxopimelate | cytosol | 2.3.1.89 | - | -
2,3,4,5-Tetrahydrodipicolinate:NAD+ oxidoreductase | NAD + tetrahydrodipicolinate <-> NADH + H+ + Dihydrodipicolinate | cytosol | 1.3.1.26 | - | -
2,3,4,5-Tetrahydrodipicolinate:NADP+ oxidoreductase | NADP + tetrahydrodipicolinate <-> NADPH + H+ + Dihydrodipicolinate | cytosol | 1.3.1.26 | - | -